Lreu_3c6 (Lactobacillus_reuteri_MM41A_GEM): Methylglyoxal Metabolism
Organism: Limosilactobacillus reuteri
3 reactions and 6 genes.
The model file names no subsystems; reactions are grouped by the subsystem or pathway that their identifiers have in BiGG, VMH, KEGG or MetaCyc, so a group may be only a fragment of its pathway.

1. Aldose reductase (methylglyoxal) (ALR2), EC 1.1.1.-
   H+ + Methylglyoxal + NADPH -> Acetol cytosol + NADP+  (cytosol)
   Genes: (LRLP16767_RS09850 or LRLP16767_RS06830 or b0207_missing or b3001_missing) or LRLP16767_RS02840
   Rhea 27986, 27987; KEGG R02528; MetaNetX MNXR95788

2. Aldose reductase (methylglyoxal) (nadh) (ALR2x)
   H+ + Methylglyoxal + NADH -> Acetol cytosol + NAD+  (cytosol)
   Genes: LRLP16767_RS07560

3. D-Lactaldehyde:NAD+ 1-oxidoreductase (LALDO2x), EC 1.1.1.78, 1.1.1.79
   H+ + Methylglyoxal + NADH -> D-Lactaldehyde + NAD+  (cytosol)
   Genes: LRLP16767_RS02840
   Rhea 24528, 24529; KEGG R02527; MetaNetX MNXR101008

Genes: LRLP16767_RS09850, LRLP16767_RS06830, b0207_missing, b3001_missing, LRLP16767_RS02840, LRLP16767_RS07560